Steroid biosynthesis in Lactiplantibacillus plantarum
Subsystem of Lactobacillus plantarum strain Nizo2535 (Tjmoutinho/Lactobacillus), a genome-scale metabolic model of Lactiplantibacillus plantarum. It holds 4 reactions and 1 gene.
The model file names no subsystems; reactions are grouped by the subsystem or pathway that their identifiers have in BiGG, VMH, KEGG or MetaCyc, so a group may be only a fragment of its pathway.

- S-Adenosyl-L-methionine + Cycloartenol <=> S-Adenosyl-homocysteine + H+ + 24-Methylenecycloartanol in the cytosol. rxn07312 (EC 2.1.1.41), encoded by 1590_._207_._peg_._2013.
- S-Adenosyl-L-methionine + Zymosterol <=> S-Adenosyl-homocysteine + H+ + Fecosterol in the cytosol. S-Adenosyl-L-methionine:zymosterol C-methyltransferase (EC 2.1.1.41), encoded by 1590_._207_._peg_._2013.
- Lanosterol => Squalene 2,3-oxide in the cytosol. (S)-2,3-Epoxysqualene mutase (cyclizing, lanosterol-forming) (EC 5.4.99.7), no gene assigned.
- H2O + NADP + Squalene 2,3-oxide => NADPH + O2 + H+ + Supraene in the cytosol. squalene,NADPH:oxygen oxidoreductase (2,3-epoxidizing) (EC 1.14.13.132, 1.14.99.7), no gene assigned.